Exchange in Yarrowia lipolytica CLIB122
Subsystem of blankName (SysBioChalmers/Yarrowia_Multifactor), a genome-scale metabolic model of Yarrowia lipolytica CLIB122. It holds 151 reactions and 1 gene.

reaction | equation | compartment | EC | gene rule | PMID
raffinose invertase | raffinose [extracellular] + 73.4131 prot_Q6C2U0 [cytoplasm] → melibiose [extracellular] + D-fructose [extracellular] | several | - | YALI0F05192g | -
Boundary reactions, extracellular, leaves the system: (1-3)-beta-D-glucan; (R)-lactate; (R)-mevalonate; (S)-lactate; 2-isopropylmalate; carbon dioxide; citrate; glycerol; L-glycine; L-alanine; L-arabinitol; L-asparagine; L-aspartate; L-glutamate; L-lysine; L-serine; L-threonine; myo-inositol; palmitate; stearate; succinate; urea.
Boundary reactions, extracellular, closed by default: (R)-carnitine; (R)-pantothenate; (R,R)-2,3-butanediol; (S)-malate; 1-(sn-glycero-3-phospho)-1D-myo-inositol; 1-acylglycerophosphocholine; 2'-deoxyadenosine; 2'-deoxyguanosine; 2'-deoxyinosine; 2'-deoxyuridine; 2-oxoglutarate; 4-aminobenzoate; 5-aminolevulinate; 5-formyltetrahydrofolic acid; 7,8-diaminononanoate; 8-amino-7-oxononanoate; 9H-xanthine; acetaldehyde; acetate; adenine; adenosine 3',5'-bismonophosphate; adenosine; allantoate; allantoin; trehalose; alpha-D-glucosamine 6-phosphate; bicarbonate; biotin; choline; cytidine; cytosine; D-arabinose; D-fructose; D-galactose; D-galacturonate; D-glucitol; D-mannose; D-ribose; D-xylose; decanoate; deoxycytidine; dTTP; episterol; ergosterol; ethanol; ethanolamine; fecosterol; FMN; folate; formate; fumarate; gamma-aminobutyrate; glutathione disulfide; glutathione; glycolaldehyde; glyoxylate; guanine; guanosine; hexadecanal; hypoxanthine; inosine; iron; isoamyl acetate; isoamylol; L-arabinose; L-arginine; L-cysteine; L-glucitol; L-glutamine; L-histidine; L-homoserine; L-isoleucine; L-leucine; L-methionine; L-phenylalanine; L-proline; L-sorbose; L-tryptophan; L-tyrosine; L-valine; lanosterol; laurate; maltose; nicotinate; NMN; octanoate; ornithine; oxaloacetate; palmitoleate; pectin; potassium_K.H; putrescine; pyridoxine; pyruvate; riboflavin; S-adenosyl-L-methionine; S-methyl-L-methionine; sn-glycero-3-phosphocholine; sodium_Na.H; spermidine; spermine; sucrose; sulphite; taurine; TDP; thiamine; TMP; thymidine; uracil; uridine; xanthosine; xylitol; zymosterol; 14-demethyllanosterol; ergosta-5,7,22,24(28)-tetraen-3beta-ol; butyrate; hexanoate; oleate; myristate; raffinose; melibiose.
Boundary reactions, extracellular, both ways: ammonium; H+_p+1; oxygen; phosphate; sulphate; H2O.
Boundary reactions, extracellular, enters the system: D-glucose.